359786.13 (emmamglass/PATHGENN): alpha-Linolenic acid metabolism
Organism: Staphylococcus aureus subsp. aureus JH9
3 reactions and 1 gene.
The model file names no subsystems; reactions are grouped by the subsystem or pathway that their identifiers have in BiGG, VMH, KEGG or MetaCyc, so a group may be only a fragment of its pathway.
Gene identifiers with a prefix, such as sah:SaurJH1_0221, appear to be sequence matches in KEGG and can belong to other species.

reaction | equation | compartment | EC | gene rule | PMID
rxn07689 | (+)-7-Isojasmonic acid CoA + Acetyl-CoA ⇌ 3-Oxo-OPC4-CoA + CoA | cytosol | 2.3.1.16 | sah:SaurJH1_0221 | -
rxn07681 | OPC6-CoA + Acetyl-CoA ⇌ 3-Oxo-OPC8-CoA + CoA | cytosol | 2.3.1.16 | sah:SaurJH1_0221 | -
rxn07685 | OPC4-CoA + Acetyl-CoA ⇌ 3-Oxo-OPC6-CoA + CoA | cytosol | 2.3.1.16 | sah:SaurJH1_0221 | -